Galactose metabolism - Erythrobacter sp. SDW2
KEGG pathway erys00052
Organism: Erythrobacter sp. SDW2 (Prokaryotes > Bacteria > Alphaproteobacteria > Erythrobacter)
Derived from the reference map by orthology, which does not show that the pathway is active here.
Only part of this genome's gene assignments is listed here.
Class: Metabolism > Carbohydrate metabolism

## Galactose degradation, Leloir pathway, galactose => alpha-D-glucose-1P (module M00632, complete in this genome)
Step 1: D-Galactose <=> alpha-D-Galactose (R10619, EC 5.1.3.3). Catalysed by aldose 1-epimerase: LY632_10185.
Step 2: alpha-D-Galactose => alpha-D-Galactose 1-phosphate. ATP + alpha-D-Galactose <=> ADP + alpha-D-Galactose 1-phosphate (R01092, EC 2.7.1.6). Catalysed by galactokinase: galK (LY632_10815).
Step 3: alpha-D-Galactose 1-phosphate + UDP-glucose <=> UDP-alpha-D-galactose + D-Glucose 1-phosphate. Reaction R00955.
Step 4: UDP-alpha-D-galactose <=> UDP-glucose. UDP-glucose <=> UDP-alpha-D-galactose (R00291, EC 5.1.3.2). Catalysed by UDP-glucose 4-epimerase: galE (LY632_00130).

## Further reactions
  alpha-D-Glucose <=> alpha-D-Glucose 6-phosphate. ATP + alpha-D-Glucose <=> ADP + alpha-D-Glucose 6-phosphate (R01786, EC 2.7.1.2). Catalysed by glucokinase: glk (LY632_13295).
  alpha-D-Galactosyl-(1->3)-1D-myo-inositol <=> D-Galactose + myo-Inositol. alpha-D-Galactosyl-(1->3)-1D-myo-inositol + H2O <=> myo-Inositol + D-Galactose (R01194, EC 3.2.1.22). Catalysed by alpha-galactosidase: LY632_12275.
  Raffinose => Sucrose. Raffinose + H2O <=> D-Galactose + Sucrose (R01103, EC 3.2.1.22). Catalysed by alpha-galactosidase: LY632_12275.
  Sucrose => D-Glucose + D-Fructose. Sucrose + H2O <=> D-Fructose + D-Glucose (R00801, EC 3.2.1.20). Catalysed by alpha-glucosidase: LY632_11105.
  Melibiose => D-Galactose + D-Glucose. Melibiose + H2O <=> D-Galactose + D-Glucose (R01101, EC 3.2.1.22). Catalysed by alpha-galactosidase: LY632_12275.
  Stachyose => D-Galactose + Raffinose. Stachyose + H2O <=> Raffinose + D-Galactose (R03634, EC 3.2.1.22). Catalysed by alpha-galactosidase: LY632_12275.
  D-Gal alpha 1->6D-Gal alpha 1->6D-Glucose => Melibiose + D-Galactose. D-Gal alpha 1->6D-Gal alpha 1->6D-Glucose + H2O <=> D-Galactose + Melibiose (R05549, EC 3.2.1.22). Catalysed by alpha-galactosidase: LY632_12275.
  3-beta-D-Galactosyl-sn-glycerol <=> Glycerol + D-Galactose. 3-beta-D-Galactosyl-sn-glycerol + H2O <=> D-Galactose + Glycerol (R01104, EC 3.2.1.22). Catalysed by alpha-galactosidase: LY632_12275.
  Epimelibiose <=> D-Mannose + D-Galactose. Epimelibiose + H2O <=> D-Mannose + D-Galactose (R01329, EC 3.2.1.22). Catalysed by alpha-galactosidase: LY632_12275.
  Melibiitol <=> D-Sorbitol + D-Galactose. Melibiitol + H2O <=> D-Sorbitol + D-Galactose (R02926, EC 3.2.1.22). Catalysed by alpha-galactosidase: LY632_12275.

## Modules complete in this genome
  Galactose degradation, Leloir pathway, galactose => alpha-D-glucose-1P (M00632)
  UDP-Gal biosynthesis, Gal => UDP-Gal (M00554)
